ROS detoxification in Acinetobacter baumannii AB 1594 8
Subsystem of AGORA2 Acinetobacter baumannii AB 1594 8, a genome-scale metabolic model of Acinetobacter baumannii AB 1594 8, version 2.01. It holds 3 reactions and 8 genes.

1. Superoxide Dismutase, EC 1.15.1.1
   2 H+ + 2 superoxide => Hydrogen peroxide + O2  (cytosol)
   Genes: B743_RS0102945 or B743_RS0106725

2. hydrogen peroxide reductase (thioredoxin), EC 1.11.1.7
   Hydrogen peroxide + Reduced thioredoxin => 2 H2O + Oxidized thioredoxin  (cytosol)
   Genes: B743_RS0102585 or B743_RS0102730

3. Hydrogen-Peroxide:Hydrogen-Peroxide Oxidoreductase Ec:1.11.1.6
   2 Hydrogen peroxide => 2 H2O + O2  (cytosol)
   Genes: B743_RS0111835 or B743_RS0118045 or B743_RS0118630 or B743_RS0118280